Path2Models BMID000000141998: Glucosinolate biosynthesis
Organism: Drosophila melanogaster
5 reactions and 3 genes.
The model assigns no subsystems; reactions are grouped by the KEGG pathway of their KEGG reaction, so a group may be only a fragment of its pathway. Arrows are two-way because the pipeline did not curate directions.

1. L-methionine:2-oxo-acid aminotransferase, EC 2.6.1.-, 2.6.1.88
   4-methylthio-2-oxobutanoate + an L-amino acid <-> a 2-oxocarboxylate + L-methionine zwitterion  (intracellular)
   Genes: MetaCyc_FBGN0030558_MONOMER

2. L-tryptophan,NADPH:oxygen oxidoreductase (N-hydroxylating, decarboxylating), EC 1.14.13.125
   2 H(+) + 2 dioxygen + 2 NADPH + L-tryptophan zwitterion <-> 3-indoleacetaldoxime + CO(2) + 3 H2O + 2 NADP(+)  (intracellular)

3. L-Valine:2-oxoglutarate aminotransferase, EC 2.6.1.42, 2.6.1.6
   3-methyl-2-oxobutanoate + L-glutamate <-> L-valine zwitterion + 2-oxoglutarate  (intracellular)
   Genes: Bcat or MetaCyc_FBGN0030482_MONOMER

4. L-Isoleucine:2-oxoglutarate aminotransferase, EC 2.6.1.42, 2.6.1.67
   2-oxoglutarate + L-isoleucine zwitterion <-> (S)-3-methyl-2-oxovalerate + L-glutamate  (intracellular)
   Genes: Bcat or MetaCyc_FBGN0030482_MONOMER

5. L-Leucine:2-oxoglutarate aminotransferase, EC 2.6.1.42, 2.6.1.6, 2.6.1.67
   4-methyl-2-oxopentanoate + L-glutamate <-> L-leucine zwitterion + 2-oxoglutarate  (intracellular)
   Genes: Bcat or MetaCyc_FBGN0030482_MONOMER

Genes: Bcat, MetaCyc_FBGN0030482_MONOMER, MetaCyc_FBGN0030558_MONOMER